Glyoxylate and dicarboxylate metabolism in Streptomyces pluripotens
Subsystem of KBase model GCF_000802245.2, a genome-scale metabolic model of Streptomyces pluripotens. It holds 10 reactions and 17 genes.
The model file names no subsystems; reactions are grouped by the subsystem or pathway that their identifiers have in BiGG, VMH, KEGG or MetaCyc, so a group may be only a fragment of its pathway.

1. (R)-Glycerate:NAD+ oxidoreductase (rxn01280_c0), EC 1.1.1.60
   NAD + Glycerate ⇌ NADH + H+ + Tartronate semialdehyde  (cytosol)
   Genes: LK06_RS27375

2. hydroxypyruvate aldose-ketose-isomerase (rxn01015_c0), EC 5.3.1.22
   Hydroxypyruvate ⇌ Tartronate semialdehyde  (cytosol)
   Genes: LK06_RS27380

3. (R)-Glycerate:NADP+ oxidoreductase (rxn01281_c0), EC 1.1.1.60
   NADP + Glycerate ⇌ NADPH + H+ + Tartronate semialdehyde  (cytosol)
   Genes: LK06_RS27375

4. (R)-3-Hydroxybutanoyl-CoA:NADP+ oxidoreductase (rxn01453_c0), EC 1.1.1.36
   NADP + (R)-3-Hydroxybutanoyl-CoA ⇌ NADPH + H+ + Acetoacetyl-CoA  (cytosol)
   Genes: LK06_RS05985

5. hydrogen-peroxide:hydrogen-peroxide oxidoreductase (rxn00006_c0), EC 1.11.1.21, 1.11.1.6
   2 H2O2 → 2 H2O + O2  (cytosol)
   Genes: LK06_RS00600 and LK06_RS27370

6. 4-hydroxy-2-oxoglutarate glyoxylate-lyase (pyruvate-forming) (rxn00328_c0), EC 4.1.3.16, 4.1.3.42
   4-Hydroxy-2-oxoglutarate ⇌ Pyruvate + Glyoxalate  (cytosol)
   Genes: LK06_RS08415

7. aldehyde dehydrogenase (glyoxylate, NAD) (rxn05734_c0)
   H2O + NAD + Glyoxalate ⇌ NADH + 2 H+ + Oxalate  (cytosol)
   Genes: LK06_RS20790 and LK06_RS08560 and LK06_RS29105 and LK06_RS20795 and LK06_RS29595 and LK06_RS18990

8. glyoxylate carboxy-lyase (dimerizing; tartronate-semialdehyde-forming) (rxn00010_c0), EC 4.1.1.47
   2 Glyoxalate + H+ → CO2 + Tartronate semialdehyde  (cytosol)
   Genes: LK06_RS27355

9. 10-Formyltetrahydrofolate amidohydrolase (rxn00691_c0), EC 3.5.1.10
   H2O + 10-Formyltetrahydrofolate → Formate + H+ + Tetrahydrofolate  (cytosol)
   Genes: LK06_RS18760

10. Formate:NAD+ oxidoreductase (rxn00371_c0), EC 1.17.1.9, 1.2.1.2
   NAD + Formate → NADH + CO2  (cytosol)
   Genes: LK06_RS06890 or LK06_RS05245 or LK06_RS28235